Fatty acid biosynthesis in an organism or community that the file does not name
Subsystem of 547043.6.PATRIC.KEGGprot.bhi (csbl/cdifficile_diet_interactions), a genome-scale metabolic model of an organism or community that the file does not name. It holds 22 reactions and 11 genes.
The model file names no subsystems; reactions are grouped by the subsystem or pathway that their identifiers have in BiGG, VMH, KEGG or MetaCyc, so a group may be only a fragment of its pathway.
Identifiers like dwd:DSCW_59070 are KEGG genes, often of other species, which seem to stand in for this genome's matching genes.

- NADP + D-3-Hydroxydodecanoyl-[acp] <=> NADPH + 3-oxododecanoyl-acp in the cytosol. 3-Oxo-Dodecanoyl-[Acyl-Carrier Protein] Reductase (EC 1.1.1.100, 2.3.1.85, 2.3.1.86), encoded by dwd:DSCW_59070 or bpsc:BBPC_0268 or bpsc:BBPC_0847 or halm:FCF25_15080 or nmk:CHR53_22240.
- Decanoyl-ACP + Malonyl-acyl-carrierprotein- <=> CO2 + 3-oxododecanoyl-acp + ACP in the cytosol. 3-oxo-dodecanoyl-[acyl-carrier protein] synthase (EC 2.3.1.179, 2.3.1.180, 2.3.1.41), encoded by bpsc:BBPC_0268.
- Malonyl-acyl-carrierprotein- + Acetyl-ACP <=> Acetoacetyl-ACP + ACP + CO2 in the cytosol. Acetoacetyl-[Acyl-Carrier Protein] Synthase (EC 2.3.1.179, 2.3.1.180, 2.3.1.41), encoded by bpsc:BBPC_0268.
- hexadecanoyl-acp + H+ + Malonyl-acyl-carrierprotein- <=> 3-Oxostearoyl-[acp] + CO2 + ACP in the cytosol. 3-Oxoacyl-[Acyl-Carrier-Protein] Synthase Homolog (EC 2.3.1.-, 2.3.1.179, 2.3.1.41), encoded by bpsc:BBPC_0268.
- Dodecanoyl-ACP + Malonyl-acyl-carrierprotein- <=> CO2 + 3-oxotetradecanoyl-acp + ACP in the cytosol. Beta-Ketoacyl-Acp Synthetase (EC 2.3.1.179, 2.3.1.180, 2.3.1.41), encoded by bpsc:BBPC_0268.
- HMA + NADP <=> 3-oxotetradecanoyl-acp + NADPH in the cytosol. 3-Oxo-Meristoyl-[Acyl-Carrier Protein] Reductase (EC 1.1.1.100, 2.3.1.85, 2.3.1.86), encoded by dwd:DSCW_59070 or bpsc:BBPC_0268 or bpsc:BBPC_0847 or halm:FCF25_15080 or nmk:CHR53_22240.
- Octanoyl-ACP + Malonyl-acyl-carrierprotein- <=> 3-oxodecanoyl-acp + CO2 + ACP in the cytosol. 3-oxo-decanoyl-[acyl-carrier protein] synthase (EC 2.3.1.179, 2.3.1.180, 2.3.1.41), encoded by bpsc:BBPC_0268.
- Butyryl-ACP + Malonyl-acyl-carrierprotein- <=> CO2 + 3-Oxohexanoyl-[acp] + ACP in the cytosol. 3-oxo-hexanoyl-[acyl-carrier protein] synthase (EC 2.3.1.179, 2.3.1.180, 2.3.1.41), encoded by bpsc:BBPC_0268.
- D-3-Hydroxyhexanoyl-[acp] + NADP <=> 3-Oxohexanoyl-[acp] + NADPH in the cytosol. 3-Hydroxyhexanoyl-[Acyl-Carrier Protein] Reductase (EC 1.1.1.100, 2.3.1.85, 2.3.1.86), encoded by dwd:DSCW_59070 or bpsc:BBPC_0268 or bpsc:BBPC_0847 or halm:FCF25_15080 or nmk:CHR53_22240.
- H+ + Hexanoyl-ACP + Malonyl-acyl-carrierprotein- <=> 3-oxooctanoyl-acp + CO2 + ACP in the cytosol. 3-oxo-octanoyl-[acyl-carrier protein] synthase (EC 2.3.1.179, 2.3.1.180, 2.3.1.41), encoded by bpsc:BBPC_0268.
- Acetyl-CoA + ATP + H2CO3 => Malonyl-CoA + ADP + Phosphate + H+ in the cytosol. ACCOACr (EC 6.4.1.2), encoded by bpsc:BBPC_0266.
- Palmitate + ATP + CoA => Palmitoyl-CoA + PPi + AMP + H+ in the cytosol. Acyl-Coenzyme A Ligase (EC 6.2.1.3), encoded by bpsc:BBPC_0882 or tcu:Tcur_2088 or bpsc:BBPC_1561 or bpsc:BBPC_0823 or bpsc:BBPC_0998.
- Dodecanoyl-ACP + NAD <=> (2E)-Dodecenoyl-[acp] + NADH + 2 H+ in the cytosol. Trans Dodec-2-Enoyl-[Acp] Reductase (EC 1.3.1.9, 2.3.1.86), encoded by bpsc:BBPC_0268.
- D-3-Hydroxydodecanoyl-[acp] <=> H2O + (2E)-Dodecenoyl-[acp] in the cytosol. Fatty-Acid Synthase (EC 2.3.1.85, 2.3.1.86, 4.2.1.58), encoded by bpsc:BBPC_0268.
- (R)-3-Hydroxyoctanoyl-[acyl-carrier protein] <=> (2E)-Octenoyl-[acp] + H2O in the cytosol. Fatty-Acid Synthase (EC 2.3.1.85, 2.3.1.86, 4.2.1.58), encoded by bpsc:BBPC_0268.
- Octanoyl-ACP + NAD <=> NADH + H+ + (2E)-Octenoyl-[acp] in the cytosol. Trans Oct-2-Enoyl-[Acp] Reductase (EC 1.3.1.9, 2.3.1.86), encoded by bpsc:BBPC_0268.
- HMA <=> (2E)-Tetradecenoyl-[acp] + H2O in the cytosol. Fatty-Acid Synthase (EC 2.3.1.85, 2.3.1.86, 4.2.1.59), encoded by bpsc:BBPC_0268.
- Hexanoyl-ACP + NAD <=> (2E)-Hexenoyl-[acp] + NADH + H+ in the cytosol. Trans Hex-2-Enoyl-[Acp]-Reductase (EC 1.3.1.9, 2.3.1.86), encoded by bpsc:BBPC_0268.
- D-3-Hydroxyhexanoyl-[acp] <=> H2O + (2E)-Hexenoyl-[acp] in the cytosol. Fatty-Acid Synthase (EC 2.3.1.85, 2.3.1.86, 4.2.1.58), encoded by bpsc:BBPC_0268.
- R-3-hydroxypalmitoyl-acyl-carrierprotein- + 2 H+ <=> (2E)-Hexadecenoyl-[acp] + H2O in the cytosol. Fatty-Acid Synthase (EC 2.3.1.85, 2.3.1.86, 4.2.1.61), encoded by bpsc:BBPC_0268.
- (R)-3-Hydroxydecanoyl-[acyl-carrier protein] <=> (2E)-Decenoyl-[acp] + H2O + H+ in the cytosol. Fatty-Acid Synthase (EC 2.3.1.85, 2.3.1.86, 4.2.1.58), encoded by bpsc:BBPC_0268.
- (R)-3-Hydroxybutanoyl-[acyl-carrier protein] <=> But-2-enoyl-[acyl-carrier protein] + H2O in the cytosol. Crotonoyl-[Acyl-Carrier-Protein] Hydratase (EC 4.2.1.58), encoded by bpsc:BBPC_0268.